iFF708 (Sophlechim/Modelagem-in-silico-de-plataformas-microbianas-em-escala-gen-mica): Glyoxalate and dicarboxylate metabolism
Organism: Saccharomyces cerevisiae S288C
3 reactions and 3 genes.

- (R)-S-lactoylglutathione_C13H21N3O8S => glutathione_C10H17N3O6S + (R)-lactate_C3H6O3 in the mitochondrion. Hydroxyacylglutathione hydrolase, mitochondrial (EC 3.1.2.6), encoded by GLO4.
- (R)-S-lactoylglutathione_C13H21N3O8S => (R)-lactate_C3H6O3 + glutathione_C10H17N3O6S in the cytosol. Hydroxyacylglutathione hydrolase, cytoplasmic isozyme (EC 3.1.2.6), encoded by GLO2.
- methylglyoxal_C3H4O2 + glutathione_C10H17N3O6S <=> (R)-S-lactoylglutathione_C13H21N3O8S in the cytosol. Lactoylglutathione lyase (EC 4.4.1.5), encoded by GLO1.

Genes: GLO2, GLO1, GLO4